Intracellular demand in Escherichia coli str. K-12 substr. MG1655
Subsystem of m9-EX_glc__D_e10.0-deletion_CraContext_Model (extrevaro/e-merlin), a genome-scale metabolic model of Escherichia coli str. K-12 substr. MG1655. It holds 4 reactions.
The model file names no subsystems; reactions are grouped by the subsystem or pathway that their identifiers have in BiGG, VMH, KEGG or MetaCyc, so a group may be only a fragment of its pathway.

Boundary reactions, cytosol, leaves the system: P-Cresol; 5'-deoxyribose; S-Adenosyl-4-methylthio-2-oxobutanoate; (2R,4S)-2-methyl-2,3,3,4-tetrahydroxytetrahydrofuran.